One subsystem of AGORA2 Streptococcus pneumoniae GA11426, a genome-scale metabolic model of Streptococcus pneumoniae GA11426, version 2.01: 5 reactions and 3 genes.

- L-cysteinylglycine + H2O → L-cysteine + Glycine in the cytosol. Alanyl Aminopeptidase (Cys-Gly) (EC 3.4.11.1, 3.4.11.2, 3.4.11.23, 3.4.13.-, 3.4.13.18), encoded by SPAR23_RS10240 or SPAR23_RS04430.
- ATP + L-cysteine + L-glutamate → ADP + gamma-L-Glutamyl-L-cysteine + H+ + phosphate in the cytosol. Gamma-Glutamylcysteine Synthetase (EC 6.3.2.2), no gene assigned.
- ATP + gamma-L-Glutamyl-L-cysteine + Glycine → ADP + Reduced glutathione + H+ + phosphate in the cytosol. Glutathione Synthetase (EC 6.3.2.3), no gene assigned.
- 2 Reduced glutathione + NADP+ ⇌ Oxidized glutathione + H+ + NADPH in the cytosol. glutathione disulfide reductase (EC 1.8.1.7), encoded by SPAR23_RS07275.
- L-cysteinylglycine + L-glutamate → Reduced glutathione + H2O in the cytosol. Gamma-glutamyltransferase (EC 2.3.2.2), no gene assigned.

Subsystem: Glutathione metabolism